Pathway: Lysine degradation - Leptospira interrogans serovar Lai 56601
KEGG pathway lil00310
Organism: Leptospira interrogans serovar Lai 56601 (Prokaryotes > Bacteria > Spirochaetota > Leptospira)
Genes are placed on KEGG's reference pathway by orthology. The organism may not use every step.
Class: Metabolism > Amino acid metabolism

Reactions
- Acetoacetyl-CoA => Acetyl-CoA. 2 Acetyl-CoA <=> CoA + Acetoacetyl-CoA (R00238, EC 2.3.1.9). Catalysed by acetyl-CoA C-acetyltransferase: LA_4139, paaJ (LA_0828), paaJ (LA_3135).
- [Dihydrolipoyllysine-residue succinyltransferase] S-glutaryldihydrolipoyllysine => Glutaryl-CoA. Glutaryl-CoA + Enzyme N6-(dihydrolipoyl)lysine <=> CoA + [Dihydrolipoyllysine-residue succinyltransferase] S-glutaryldihydrolipoyllysine (R02571, EC 2.3.1.61). Catalysed by 2-oxoglutarate dehydrogenase E2 component (dihydrolipoamide succinyltransferase): aceF (LA_1222).
- Enzyme N6-(dihydrolipoyl)lysine => Enzyme N6-(lipoyl)lysine. Enzyme N6-(dihydrolipoyl)lysine + NAD+ <=> Enzyme N6-(lipoyl)lysine + NADH + H+ (R07618, EC 1.8.1.4). Catalysed by dihydrolipoyl dehydrogenase: lpd (LA_1223), lpd (LA_2886).
- L-Lysine <=> (3S)-3,6-Diaminohexanoate (R00461, EC 5.4.3.2). Catalysed by lysine 2,3-aminomutase: kamA (LB_298), kamA (LA_2701).
- 4-Trimethylammoniobutanal => 4-Trimethylammoniobutanoate. 4-Trimethylammoniobutanal + NAD+ + H2O <=> 4-Trimethylammoniobutanoate + NADH + H+ (R03283, EC 1.2.1.3). Catalysed by aldehyde dehydrogenase (NAD+): putA (LA_0869).
